L-asparagine biosynthesis III (tRNA-dependent) in an organism or community that the file does not name
Subsystem of bin1 (pavan-kumar-s/community_modelling), a genome-scale metabolic model of an organism or community that the file does not name. It holds 5 reactions and 8 genes.

reaction | equation | compartment | EC | gene rule | PMID
rxn00189_c0: L-Glutamine amidohydrolase | H2O + L-Glutamine => NH3 + L-Glutamate | cytosol | 6.3.5.5, 2.7.2.9 | NODE_1_317773_317186 and (NODE_1_1198876_1197953 or NODE_3_456940_455279) and NODE_5_188441_191656 and NODE_5_187275_188420 | -
rxn01153_c0: D-Glutamine amidohydrolase | H2O + D-Glutamine => NH3 + D-Glutamate | cytosol | 3.5.1.38, 3.5.1.2 | NODE_1_317773_317186 and (NODE_1_1198876_1197953 or NODE_3_456940_455279) | -
rxn06936_c0: L-Aspartate:tRNA(Asp) ligase (AMP-forming) | ATP + L-Aspartate + tRNA(Asp) <=> PPi + H+ + AMP + L-Aspartyl-tRNA(Asp) | cytosol | 6.1.1.12 | NODE_1_417434_419200 | -
rxn06433_c0: L-Aspartate:tRNAAsn ligase (AMP-forming) | ATP + L-Aspartate + tRNA(Asn) => PPi + H+ + AMP + Asp-tRNA(Asn) | cytosol | 6.1.1.23 | NODE_1_417434_419197 | -
rxn90115_c0: asparaginyl-tRNA synthase (glutamine-hydrolysing) | 2 H2O + ATP + L-Glutamine + Asp-tRNA(Asn) => Phosphate + 2 H+ + ADP + L-Glutamate + L-Asparagine + tRNA(Asn) | cytosol | 6.3.5.6 | NODE_1_1092451_1091219 | -

Genes: NODE_1_317773_317186, NODE_1_1198876_1197953, NODE_3_456940_455279, NODE_5_188441_191656, NODE_5_187275_188420, NODE_1_417434_419197, NODE_1_417434_419200, NODE_1_1092451_1091219